Pathway: Flagellar assembly - Lactococcus lactis subsp. cremoris UC509.9
KEGG pathway lli02040
Organism: Lactococcus lactis subsp. cremoris UC509.9 (Prokaryotes > Bacteria > Bacilli > Lactococcus)
Derived from the reference map by orthology, which does not show that the pathway is active here.
Class: Cellular Processes > Cell motility

[Genes]
* uc509_0974: amino acid ABC transporter substrate binding protein [K02424]
* rpoD (uc509_0555): RNA polymerase sigma factor RpoD [K03086]
